Fatty acid degradation in Acidilobus saccharovorans (strain DSM 16705 / VKM B-2471 / 345-15)
Subsystem of Path2Models BMID000000141245, a genome-scale metabolic model of Acidilobus saccharovorans (strain DSM 16705 / VKM B-2471 / 345-15). It holds 15 reactions and 16 genes.
The model assigns no subsystems; reactions are grouped by the KEGG pathway of their KEGG reaction, so a group may be only a fragment of its pathway. Arrows are two-way because the pipeline did not curate directions.

1. Butanoyl-CoA:oxygen 2-oxidoreductase, EC 1.3.3.6, 1.3.8.1, 1.3.8.7, 1.3.99.-, 1.3.99.2, 1.3.99.3
   H(+) + crotonoyl-CoA(4-) + FADH2 ⇌ H(+) + butanoyl-CoA + FAD  (intracellular)
   Genes: ASAC_RS05270 [ASAC_1042]
   KEGG R01175

2. butanoyl-CoA:acetyl-CoA C-butanoyltransferase, EC 2.3.1.155, 2.3.1.16, 2.3.1.9
   CoA + 3-oxohexanoyl-CoA ⇌ acetyl-CoA(4-) + butanoyl-CoA  (intracellular)
   Genes: ASAC_RS00120 [ASAC_0026] or ASAC_RS01650 [ASAC_0321] or ASAC_RS05240 [ASAC_1036] or ASAC_RS06395 [ASAC_1261] or ASAC_RS06400 [ASAC_1262]
   KEGG R01177

3. Acetyl-CoA:acetyl-CoA C-acetyltransferase, EC 2.3.1.16, 2.3.1.9
   CoA + acetoacetyl-CoA(4-) ⇌ 2 acetyl-CoA(4-)  (intracellular)
   Genes: ASAC_RS00120 [ASAC_0026] or ASAC_RS01650 [ASAC_0321] or ASAC_RS05240 [ASAC_1036] or ASAC_RS06395 [ASAC_1261] or ASAC_RS06400 [ASAC_1262]
   KEGG R00238

4. Hexanoyl-CoA:(acceptor) 2,3-oxidoreductase, EC 1.3.3.6, 1.3.8.1, 1.3.8.7, 1.3.8.8, 1.3.99.-, 1.3.99.13, 1.3.99.2, 1.3.99.3
   H(+) + FADH2 + trans-hex-2-enoyl-CoA ⇌ H(+) + hexanoyl-CoA + FAD  (intracellular)
   Genes: ASAC_RS05270 [ASAC_1042]
   KEGG R04751

5. Octanoyl-CoA:oxygen 2-oxidoreductase, EC 1.3.3.6, 1.3.8.7, 1.3.8.8, 1.3.99.-, 1.3.99.13, 1.3.99.3
   H(+) + octanoyl-CoA(4-) + FAD ⇌ H(+) + FADH2 + trans-oct-2-enoyl-CoA  (intracellular)
   Genes: ASAC_RS05270 [ASAC_1042]
   KEGG R03777

6. Decanoyl-CoA:(acceptor) 2,3-oxidoreductase, EC 1.3.3.6, 1.3.8.7, 1.3.8.8, 1.3.99.-, 1.3.99.13, 1.3.99.3
   H(+) + FADH2 + trans-dec-2-enoyl-CoA ⇌ H(+) + decanoyl-CoA + FAD  (intracellular)
   Genes: ASAC_RS05270 [ASAC_1042]
   KEGG R04754

7. Lauroyl-CoA:(acceptor) 2,3-oxidoreductase, EC 1.3.3.6, 1.3.8.7, 1.3.8.8, 1.3.99.-, 1.3.99.13, 1.3.99.3
   H(+) + lauroyl-CoA(4-) + FAD ⇌ H(+) + FADH2 + trans-dodec-2-enoyl-CoA(4-)  (intracellular)
   Genes: ASAC_RS05270 [ASAC_1042]
   KEGG R03857

8. Tetradecanoyl-CoA:(acceptor) 2,3-oxidoreductase, EC 1.3.3.6, 1.3.8.7, 1.3.8.8, 1.3.8.9, 1.3.99.-, 1.3.99.13, 1.3.99.3
   H(+) + myristoyl-CoA(4-) + FAD ⇌ H(+) + FADH2 + trans-tetradec-2-enoyl-CoA  (intracellular)
   Genes: ASAC_RS05270 [ASAC_1042]
   KEGG R03990

9. Palmitoyl-CoA:oxygen 2-oxidoreductase, EC 1.3.3.6, 1.3.8.7, 1.3.8.8, 1.3.8.9, 1.3.99.-, 1.3.99.13, 1.3.99.3
   H(+) + palmitoyl-CoA + FAD ⇌ H(+) + FADH2 + (E)-hexadec-2-enoyl-CoA  (intracellular)
   Genes: ASAC_RS05270 [ASAC_1042]
   KEGG R01279

10. Palmitate:CoA ligase (AMP-forming), EC 6.2.1.12, 6.2.1.3
   diphosphate(3-) + AMP + palmitoyl-CoA ⇌ palmitate + CoA + ATP  (intracellular)
   Genes: ASAC_RS04665 [ASAC_0926] or MetaCyc_GH9G_531_MONOMER or MetaCyc_GH9G_955_MONOMER or MetaCyc_GH9G_1028_MONOMER
   KEGG R01280

11. (S)-3-Hydroxybutanoyl-CoA hydro-lyase, EC 4.2.1.-, 4.2.1.116, 4.2.1.17, 4.2.1.55
   H2O + crotonoyl-CoA(4-) ⇌ (S)-3-hydroxybutanoyl-CoA(4-)  (intracellular)
   Genes: ASAC_RS05210 [ASAC_1031]
   KEGG R03026

12. (S)-3-Hydroxybutanoyl-CoA:NAD+ oxidoreductase, EC 1.1.1.157, 1.1.1.211, 1.1.1.35
   H(+) + NADH(2-) + acetoacetyl-CoA(4-) ⇌ (S)-3-hydroxybutanoyl-CoA(4-) + NAD(+)  (intracellular)
   Genes: ASAC_RS05210 [ASAC_1031]
   KEGG R01975

13. Aldehyde:NAD+ oxidoreductase, EC 1.2.1.3, 1.2.1.5
   H2O + aldehyde + NAD(+) ⇌ 2 H(+) + NADH(2-) + fatty acid anion  (intracellular)
   Genes: MetaCyc_GH9G_765_MONOMER or MetaCyc_GH9G_804_MONOMER
   KEGG R00538, R00631

14. primary_alcohol:NAD+ oxidoreductase, EC 1.1.1.1, 1.1.1.71
   H(+) + NADH(2-) + aldehyde ⇌ NAD(+) + a primary alcohol  (intracellular)
   Genes: MetaCyc_GH9G_652_MONOMER or MetaCyc_GH9G_722_MONOMER or MetaCyc_GH9G_1077_MONOMER
   KEGG R00623, R07326

15. (S)-Hydroxydecanoyl-CoA hydro-lyase, EC 4.2.1.17, 4.2.1.74
   H2O + trans-dec-2-enoyl-CoA ⇌ (S)-3-hydroxydecanoyl-CoA  (intracellular)
   KEGG R04744

Genes: ASAC_RS05270, ASAC_RS00120, ASAC_RS01650, ASAC_RS05240, ASAC_RS06395, ASAC_RS06400, ASAC_RS04665, MetaCyc_GH9G_531_MONOMER, MetaCyc_GH9G_955_MONOMER, MetaCyc_GH9G_1028_MONOMER, ASAC_RS05210, MetaCyc_GH9G_765_MONOMER, MetaCyc_GH9G_804_MONOMER, MetaCyc_GH9G_652_MONOMER, MetaCyc_GH9G_722_MONOMER, MetaCyc_GH9G_1077_MONOMER